CL_bin_17_pep (JianfengLiu1/Biohydrogen_GEMs_iMeta): ATP-driven transport
Organism: an organism or community that the file does not name
11 reactions and 6 genes.
The model file names no subsystems; reactions are grouped by the subsystem or pathway that their identifiers have in BiGG, VMH, KEGG or MetaCyc, so a group may be only a fragment of its pathway.

reaction | equation | compartment | EC | gene rule | PMID
L-arginine transport via ABC system | L-Arginine [extracellular space] + ATP [cytosol] + H2O [cytosol] → ADP [cytosol] + L-Arginine [cytosol] + H+ [cytosol] + Phosphate [cytosol] | several | 3.6.3.21 | CL_bin_17_GM000011 or CL_bin_17_GM000424 | -
L-asparagine transport via ABC system | L-Asparagine [extracellular space] + ATP [cytosol] + H2O [cytosol] → ADP [cytosol] + L-Asparagine [cytosol] + H+ [cytosol] + Phosphate [cytosol] | several | - | CL_bin_17_GM000011 or CL_bin_17_GM000424 | -
Glycine transport via ABC system | ATP [cytosol] + Glycine [extracellular space] + H2O [cytosol] → ADP [cytosol] + Glycine [cytosol] + H+ [cytosol] + Phosphate [cytosol] | several | - | CL_bin_17_GM000011 or CL_bin_17_GM000424 | -
L-lysine transport via ABC system | ATP [cytosol] + H2O [cytosol] + L-Lysine [extracellular space] → ADP [cytosol] + H+ [cytosol] + L-Lysine [cytosol] + Phosphate [cytosol] | several | 3.6.3.21 | CL_bin_17_GM000011 or CL_bin_17_GM000424 | -
NAabc | ATP [cytosol] + H2O [cytosol] + Sodium [extracellular space] → ADP [cytosol] + H+ [cytosol] + Sodium [cytosol] + Phosphate [cytosol] | several | - | CL_bin_17_GM000201 | -
PHEabc | ATP [cytosol] + H2O [cytosol] + L-Phenylalanine [extracellular space] → ADP [cytosol] + H+ [cytosol] + L-Phenylalanine [cytosol] + Phosphate [cytosol] | several | - | CL_bin_17_GM000011 or CL_bin_17_GM000424 | -
L-serine transport via ABC system | ATP [cytosol] + H2O [cytosol] + L-Serine [extracellular space] → ADP [cytosol] + H+ [cytosol] + Phosphate [cytosol] + L-Serine [cytosol] | several | - | CL_bin_17_GM000011 or CL_bin_17_GM000424 | -
TAGabc | ATP [cytosol] + H2O [cytosol] + D-Tagaturonate [extracellular space] → ADP [cytosol] + 2 H+ [cytosol] + Phosphate [cytosol] + D-Tagaturonate [cytosol] | several | - | - | -
L-threonine transport via ABC system | ATP [cytosol] + H2O [cytosol] + L-Threonine [extracellular space] → ADP [cytosol] + H+ [cytosol] + Phosphate [cytosol] + L-Threonine [cytosol] | several | - | CL_bin_17_GM000011 or CL_bin_17_GM000424 or (CL_bin_17_GM000109 and CL_bin_17_GM000712 and CL_bin_17_GM000776) | -
TRPabc | ATP [cytosol] + H2O [cytosol] + L-Tryptophan [extracellular space] → ADP [cytosol] + H+ [cytosol] + Phosphate [cytosol] + L-Tryptophan [cytosol] | several | - | CL_bin_17_GM000011 or CL_bin_17_GM000424 | -
TYRabc | ATP [cytosol] + H2O [cytosol] + L-Tyrosine [extracellular space] → ADP [cytosol] + H+ [cytosol] + Phosphate [cytosol] + L-Tyrosine [cytosol] | several | - | CL_bin_17_GM000011 or CL_bin_17_GM000424 | -